One subsystem of filtered-Reactions.tbl (DriesClose/Validation-PaRMMoSaHN), a genome-scale metabolic model of an organism or community that the file does not name: 22 reactions and 9 genes.

1. L-Tryptophan:2-oxoglutarate aminotransferase, EC 2.6.1.1, 2.6.1.57, 2.6.1.27
   2-Oxoglutarate + L-Tryptophan <-> L-Glutamate + Indolepyruvate  (cytosol)
   Genes: KDHFCO_00365 or KDHFCO_00920 or KDHFCO_10455
   KEGG R00684; MetaNetX MNXR104947

2. L-Phenylalanine:2-oxoglutarate aminotransferase, EC 2.6.1.1, 2.6.1.57, 2.6.1.27
   2-Oxoglutarate + L-Phenylalanine <-> L-Glutamate + Phenylpyruvate  (cytosol)
   Genes: KDHFCO_00365 or KDHFCO_00920 or KDHFCO_10455
   MetaNetX MNXR102631

3. 5-Hydroxy-L-tryptophan:2-oxoglutarate aminotransferase, EC 2.6.1.1, 2.6.1.57, 2.6.1.27
   2-Oxoglutarate + 5-Hydroxy-L-tryptophan <-> L-Glutamate + 5-Hydroxyindolepyruvate  (cytosol)
   Genes: KDHFCO_00365 or KDHFCO_00920 or KDHFCO_10455
   MetaNetX MNXR107675

4. phenylpyruvate carboxy-lyase (phenylacetaldehyde-forming), EC 4.1.1.43
   H+ + Phenylpyruvate -> CO2 + alpha-Tolualdehyde  (cytosol)
   Genes: KDHFCO_00400
   MetaNetX MNXR103152

5. Phenylethylalcohol:NAD+ oxidoreductase, EC 1.1.1.1
   NAD + 2-phenylethanol <-> H+ + NADH + alpha-Tolualdehyde  (cytosol)
   Genes: KDHFCO_12640
   KEGG R02611; MetaNetX MNXR95722

6. 3-(indol-3-yl)pyruvate carboxy-lyase [(2-indol-3-yl)acetaldehyde-forming], EC 4.1.1.43
   H+ + Indolepyruvate -> CO2 + Indoleacetaldehyde  (cytosol)
   Genes: KDHFCO_00400
   KEGG R01974; MetaNetX MNXR100837

7. Ethanol:NAD+ oxidoreductase, EC 1.1.1.1
   NAD + Ethanol <-> H+ + NADH + Acetaldehyde  (cytosol)
   Genes: KDHFCO_12640
   KEGG R00754; MetaNetX MNXR95725

8. Glycerol:NAD+ oxidoreductase, EC 1.1.1.1
   NAD + Glycerol <-> H+ + NADH + D-Glyceraldehyde  (cytosol)
   Genes: KDHFCO_01455 or KDHFCO_01865 or KDHFCO_06540 or KDHFCO_10675 or KDHFCO_12640
   KEGG R01036; MetaNetX MNXR95709

9. Retinol:NAD+ oxidoreductase, EC 1.1.1.1
   NAD + Retinol <-> H+ + NADH + Retinal  (cytosol)
   Genes: KDHFCO_12640
   KEGG R02124; MetaNetX MNXR103439

10. Propane-1,3-diol:NAD+ 1-oxidoreductase, EC 1.1.1.1
   H+ + NADH + Propanal <-> NAD + Optal  (cytosol)
   Genes: KDHFCO_12640
   KEGG R02377; MetaNetX MNXR95727

11. 4-Hydroxyphenylethanol:NAD+ oxidoreductase, EC 1.1.1.1
   NAD + Tyrosol <-> H+ + NADH + 4-Hydroxyphenylacetaldehyde  (cytosol)
   Genes: KDHFCO_12640
   KEGG R04304; MetaNetX MNXR108795

12. rxn03282, EC 1.1.1.1
   NAD + 5beta-Cholestane-3alpha,7alpha,26-triol <-> H+ + NADH + 3alpha,7alpha-Dihydroxy-5beta-cholestan-26-al  (cytosol)
   Genes: KDHFCO_12640
   KEGG R04805; MetaNetX MNXR109129

13. 3,4-Dihydroxyphenylethyleneglycol:NAD+ oxidoreductase, EC 1.1.1.1
   NAD + 3,4-Dihydroxyphenylethyleneglycol <-> H+ + NADH + 3,4-Dihydroxymandelaldehyde  (cytosol)
   Genes: KDHFCO_12640
   KEGG R04880; MetaNetX MNXR94833

14. 3-Methylbutanol:NAD(P) oxidoreductase, EC 1.1.1.1
   NAD + Isoamyl alcohol <-> H+ + NADH + 3-Methylbutanal  (cytosol)
   Genes: KDHFCO_12640
   MetaNetX MNXR95720

15. 1-hydroxymethylnaphthalene:NAD+ oxidoreductase, EC 1.1.1.1
   NAD + 1-Naphthalenemethanol <-> H+ + NADH + 1-Naphthaldehyde  (cytosol)
   Genes: KDHFCO_12640
   KEGG R06917; MetaNetX MNXR110642

16. (2-naphthyl)methanol:NAD+ oxidoreductase, EC 1.1.1.1
   NAD + (2-Naphthyl)methanol <-> H+ + NADH + 2-Naphthaldehyde  (cytosol)
   Genes: KDHFCO_12640
   KEGG R06927; MetaNetX MNXR110652

17. Trichloroethanol:NAD+ oxidoreductase, EC 1.1.1.1
   H+ + NADH + Chloral hydrate -> H2O + NAD + Trichloroethanol  (cytosol)
   Genes: KDHFCO_12640
   KEGG R07105; MetaNetX MNXR110813

18. alcophosphamide:NAD+ oxidoreductase, EC 1.1.1.1
   H+ + NADH + Aldophosphamide <-> NAD + Alcophosphamide  (cytosol)
   Genes: KDHFCO_12640
   KEGG R08281; MetaNetX MNXR111836

19. 2-phenyl-1,3-propanediol monocarbamate:NAD+ oxidoreductase, EC 1.1.1.1
   NAD + 2-Phenyl-1,3-propanediol monocarbamate <-> H+ + NADH + 3-Carbamoyl-2-phenylpropionaldehyde  (cytosol)
   Genes: KDHFCO_12640
   KEGG R08306; MetaNetX MNXR111858

20. 4-hydroxy-5-phenyltetrahydro-1,3-oxazin-2-one:NAD+ oxidoreductase, EC 1.1.1.1
   NAD + 4-Hydroxy-5-phenyltetrahydro-1,3-oxazin-2-one <-> H+ + NADH + 5-Phenyl-1,3-oxazinane-2,4-dione  (cytosol)
   Genes: KDHFCO_12640
   KEGG R08310; MetaNetX MNXR111862

21. trans-3-Chloro-2-propene-1-ol:NAD+ oxidoreductase, EC 1.1.1.1
   NAD + trans-3-Chloro-2-propene-1-ol <-> H+ + NADH + 3-Chloroallyl aldehyde  (cytosol)
   Genes: KDHFCO_12640
   KEGG R05233; MetaNetX MNXR109409

22. cis-3-Chloro-2-propene-1-ol:NAD+ oxidoreductase, EC 1.1.1.1
   NAD + cis-3-Chloro-2-propene-1-ol <-> H+ + NADH + cis-3-Chloroallyl aldehyde  (cytosol)
   Genes: KDHFCO_12640
   KEGG R05234; MetaNetX MNXR109410

Genes: KDHFCO_00365, KDHFCO_00920, KDHFCO_10455, KDHFCO_12640, KDHFCO_01455, KDHFCO_01865, KDHFCO_06540, KDHFCO_10675, KDHFCO_00400

Subsystem: L-phenylalanine degradation III